Organism: Saccharomyces cerevisiae
Category: Metabolite Pathway / Metabolic

Summary
The biosynthesis of cardiolipin (CL) begins in the endoplasmic reticulum. Glycerone phosphate interacts with an NADPH resulting in the release of NADP and glycerol 3-phosphate. Glycerol 3-phosphate reacts with glycerol-3-phosphate O-acyltransferase resulting in the release of 1-acyl-sn-glycerol 3-phosphate (lysophosphatidic acid or LysoPA). The resulting compound reacts with an acyl-CoA via lysophosphatidate acyltransferase, resulting in the release of a phosphatidic acid (PA or 1,2-diacyl-sn-glycerol 3-phosphate). Phosphatidic acid is transported to the mitochondrial outer membrane. Once in, it gets transported into the mitochondrial inner membrane. The phosphatidic acid reacts with cytidine triphosphate through a phosphatidate cytidyltransferase resulting in the release of a CDP-diacylglycerol (CDP-DG). The resulting compound reacts with a glycerol 3-phosphate through a CDP-diacylglycerol-glycerol-3-phosphate 3-phosphatidyltransferase resulting in the release of cytidine monophosphate and phosphatidylglycerophosphate (PGP). PGP reacts with phosphatidylglycerophosphatase GEP4 resulting in the release of phosphatidylglycerol (PG). PG reacts with a CDP-DG through a cardiolipin synthase resulting in the release of CL and cytidine monophosphate. Cardiolipin remodelling begins with the removal of an acyl chain to form 1-monolysocardiolipin (1-MLCL) via the lipase Cld1p. This is followed by the enzyme Taz1p transferring an acyl chain from a phospholipid (e.g. phosphatidylcholine) to reform cardiolipin.

Reactions and transport
1. Hydrogen Ion + Glycerone phosphate + NADPH => NADP + Glycerol 3-phosphate
2. (2E)-Hexadecenoyl-CoA + Glycerol 3-phosphate => Coenzyme A + 1-palmitoylglycerol 3-phosphate; enzyme: Glycerol-3-phosphate O-acyltransferase (GPT2, SCT1)
3. Palmityl-CoA + 1-palmitoylglycerol 3-phosphate => Coenzyme A + PA(10:0/14:1(11Z)); enzyme: oleoyl-CoA: lysophosphatidate acyltransferase (LOA1, ALE1, TGL4, SLC1, TGL5)
4. Transport: PA(10:0/14:1(11Z)) [Endoplasmic Reticulum] => PA(10:0/14:1(11Z)) [Mitochondrial Outer Membrane]; transporter: ERMES COMPLEX (MMM1, MDM12, MDM10, MDM34)
5. Transport: PA(10:0/14:1(11Z)) [Mitochondrial Outer Membrane] => PA(10:0/14:1(11Z)) [Inner Membrane]; transporter: Ups1/Mdm35p heterodimer (UPS1, MDM35)
6. Cytidine triphosphate + Hydrogen Ion + PA(10:0/14:1(11Z)) => CDP-DG(10:0/14:1(11Z)) + Pyrophosphate; enzyme: Phosphatidate cytidylyltransferase (CDS1, TAM41); EC 2.7.7.41
7. CDP-DG(10:0/14:1(11Z)) + Glycerol 3-phosphate => Cytidine monophosphate + PGP(16:0/16:0) + Hydrogen Ion; enzyme: CDP-diacylglycerol--glycerol-3-phosphate 3-phosphatidyltransferase (PGS1); EC 2.7.8.5
8. Water + PGP(16:0/16:0) => PG(16:0/16:0) + Phosphate; enzyme: Phosphatidylglycerophosphatase GEP4, mitochondrial (GEP4); EC 3.1.3.27
9. PG(16:0/16:0) + CDP-DG(16:1(9Z)/22:0) => Cytidine monophosphate + Hydrogen Ion + CL(10:0/14:1(11Z)/16:1(9Z)/22:0); enzyme: Cardiolipin synthase (CMP-forming) (CRD1); EC 2.7.8.41
10. CL(10:0/14:1(11Z)/16:1(9Z)/22:0) => CL(10:0/14:1(11Z)/16:1(9Z)/22:0) (the change is not specified)
11. CL(10:0/14:1(11Z)/16:1(9Z)/22:0) => 1-MLCL(0:0/16:0/16:0/16:0); enzyme: lipase Cldp1 (CENPK1137D_3078)
12. 1-MLCL(0:0/16:0/16:0/16:0) => 2-MLCL(16:0/16:0/16:0/0:0)
13. 2-MLCL(16:0/16:0/16:0/0:0) => 2-MLCL(16:0/16:0/16:0/0:0) (the change is not specified)
14. 2-MLCL(16:0/16:0/16:0/0:0) => CL(10:0/14:1(11Z)/16:1(9Z)/22:0); enzyme: transacylase Taz1p (CENPK1137D_1833)

Proteins
Glycerol-3-phosphate O-acyltransferase 2 (GPT2, P36148); Glycerol-3-phosphate O-acyltransferase 1 (SCT1, P32784); acyl-CoA:lyso-phospholipid acyltransferase (ALE1, Q08548); Probable 1-acyl-sn-glycerol-3-phosphate acyltransferase (SLC1, P33333); Lipase 4 (TGL4, P36165); Lysophosphatidic acid:oleoyl-CoA acyltransferase 1 (LOA1, Q06508); Lipase 5 (TGL5, Q12043); CDP-diacylglycerol--glycerol-3-phosphate 3-phosphatidyltransferase (PGS1, P25578); Phosphatidate cytidylyltransferase, mitochondrial (TAM41, P53230); Phosphatidylglycerophosphatase GEP4, mitochondrial (GEP4, P38812); Protein UPS1, mitochondrial (UPS1, Q05776); Mitochondrial distribution and morphology protein 34 (MDM34, P53083); Phosphatidate cytidylyltransferase (CDS1, P38221); Mitochondrial distribution and morphology protein 35 (MDM35, O60200); Maintenance of mitochondrial morphology protein 1 (MMM1, P41800); Mitochondrial distribution and morphology protein 10 (MDM10, P18409); Mitochondrial distribution and morphology protein 12 (MDM12, Q92328); Cardiolipin synthase (CMP-forming) (CRD1, Q07560); lipase Cldp1 (CENPK1137D_3078, N1P9W4); transacylase Taz1p (CENPK1137D_1833, N1NWI7)

Metabolites
(2E)-Hexadecenoyl-CoA; 1-MLCL(0:0/16:0/16:0/16:0); 1-palmitoylglycerol 3-phosphate; 2-MLCL(16:0/16:0/16:0/0:0); CDP-DG(10:0/14:1(11Z)); CDP-DG(16:1(9Z)/22:0); CL(10:0/14:1(11Z)/16:1(9Z)/22:0); Coenzyme A; Cytidine monophosphate; Cytidine triphosphate; Glycerol 3-phosphate; Glycerone phosphate; Hydrogen Ion; NADP; NADPH; PA(10:0/14:1(11Z)); PG(16:0/16:0); PGP(16:0/16:0); Palmityl-CoA; Phosphate; Pyrophosphate; Water

References
PMID 8196651, PMID 7961476, PMID 15210723, PMID 7476212, PMID 8789261, PMID 9169874, PMID 11544256, PMID 8196765, PMID 24374639, PMID 7608137, PMID 1332308, PMID 8972579, PMID 8203164

Pathway: Cardiolipin Biosynthesis CL(10:0/14:1(11Z)/16:1(9Z)/22:0) (SMP0003561, PW004359)